Pathway: Nucleotide metabolism - Paenibacillus woosongensis
KEGG pathway pwn01232
Organism: Paenibacillus woosongensis (Prokaryotes > Bacteria > Bacilli > Paenibacillus)
Genes are placed on KEGG's reference pathway by orthology. The organism may not use every step.
Class: Pathway map

Deoxyribonucleotide biosynthesis, ADP/GDP/CDP/UDP => dATP/dGTP/dCTP/dUTP (module M00053, complete in this genome)
1) ADP => dADP. dADP + Thioredoxin disulfide + H2O <=> Thioredoxin + ADP (R02017, EC 1.17.4.1). Catalysed by ribonucleoside-diphosphate reductase alpha chain: QNH46_03350, QNH46_09880, nrdE (QNH46_13925); ribonucleoside-diphosphate reductase beta chain: QNH46_03345, nrdF (QNH46_13920).
2) dADP <=> dATP. ATP + dADP <=> ADP + dATP (R01137, EC 2.7.4.6). Catalysed by nucleoside-diphosphate kinase: ndk (QNH46_14510).
3) New starting compound: GDP => dGDP. dGDP + Thioredoxin disulfide + H2O <=> GDP + Thioredoxin (R02019, EC 1.17.4.1). Catalysed by ribonucleoside-diphosphate reductase alpha chain: QNH46_03350, QNH46_09880, nrdE; ribonucleoside-diphosphate reductase beta chain: QNH46_03345, nrdF.
4) dGDP <=> dGTP. ATP + dGDP <=> ADP + dGTP (R01857, EC 2.7.4.6). Catalysed by nucleoside-diphosphate kinase: ndk.
5) New starting compound: CDP => dCDP. dCDP + Thioredoxin disulfide + H2O <=> Thioredoxin + CDP (R02024, EC 1.17.4.1). Catalysed by ribonucleoside-diphosphate reductase alpha chain: QNH46_03350, QNH46_09880, nrdE; ribonucleoside-diphosphate reductase beta chain: QNH46_03345, nrdF.
6) dCDP <=> dCTP. ATP + dCDP <=> ADP + dCTP (R02326, EC 2.7.4.6). Catalysed by nucleoside-diphosphate kinase: ndk.
7) New starting compound: UDP <=> dUDP. dUDP + Thioredoxin disulfide + H2O <=> Thioredoxin + UDP (R02018, EC 1.17.4.1). Catalysed by ribonucleoside-diphosphate reductase alpha chain: QNH46_03350, QNH46_09880, nrdE; ribonucleoside-diphosphate reductase beta chain: QNH46_03345, nrdF.
8) dUDP <=> dUTP. ATP + dUDP <=> ADP + dUTP (R02331, EC 2.7.4.6). Catalysed by nucleoside-diphosphate kinase: ndk.

Pyrimidine deoxyribonucleotide biosynthesis, UDP => dTTP (module M00938, complete in this genome)
1) UDP <=> dUDP. Reaction R02018 (QNH46_03350, QNH46_09880, nrdE, QNH46_03345, nrdF), as in step 7 of module M00053.
2) dUDP <=> dUTP. Reaction R02331 (ndk), as in step 8 of module M00053.
3) dUTP => dUMP. dUTP + H2O <=> dUMP + Diphosphate (R02100, EC 3.6.1.23). Catalysed by dUTP diphosphatase: dut (QNH46_11090).
4) dUMP => dTMP. dUMP + 5,10-Methylenetetrahydrofolate <=> Dihydrofolate + dTMP (R02101, EC 2.1.1.45). Catalysed by thymidylate synthase: thyA (QNH46_13165).
5) dTMP => dTDP. ATP + dTMP <=> ADP + dTDP (R02094, EC 2.7.4.9). Catalysed by dTMP kinase: tmk (QNH46_00085).
6) dTDP <=> dTTP. ATP + dTDP <=> ADP + dTTP (R02093, EC 2.7.4.6). Catalysed by nucleoside-diphosphate kinase: ndk.

Guanine ribonucleotide biosynthesis, IMP => GDP,GTP (module M00050, complete in this genome)
1) IMP => Xanthosine 5'-phosphate. IMP + NAD+ + H2O <=> Xanthosine 5'-phosphate + NADH + H+ (R01130, EC 1.1.1.205). Catalysed by IMP dehydrogenase: guaB (QNH46_00415).
2) Xanthosine 5'-phosphate => GMP. ATP + Xanthosine 5'-phosphate + Ammonia <=> AMP + Diphosphate + GMP (R01230, EC 6.3.5.2). Catalysed by GMP synthase (glutamine-hydrolysing): guaA (QNH46_04185). Alternatively: ATP + Xanthosine 5'-phosphate + L-Glutamine + H2O <=> AMP + Diphosphate + GMP + L-Glutamate (R01231, EC 6.3.5.2). Catalysed by GMP synthase (glutamine-hydrolysing): guaA.
3) GMP <=> GDP. ATP + GMP <=> ADP + GDP (R00332, EC 2.7.4.8). Catalysed by guanylate kinase: gmk (QNH46_15475).
4) GDP <=> GTP. ATP + GDP <=> ADP + GTP (R00330, EC 2.7.4.6). Catalysed by nucleoside-diphosphate kinase: ndk.

Pyrimidine ribonucleotide biosynthesis, UMP => UDP/UTP,CDP/CTP (module M00052, complete in this genome)
1) UMP <=> UDP. ATP + UMP <=> ADP + UDP (R00158, EC 2.7.4.22). Catalysed by uridylate kinase: pyrH (QNH46_10985).
2) UDP <=> UTP. ATP + UDP <=> ADP + UTP (R00156, EC 2.7.4.6). Catalysed by nucleoside-diphosphate kinase: ndk.
3) UTP => CTP. ATP + UTP + Ammonia <=> ADP + Orthophosphate + CTP (R00571, EC 6.3.4.2). Catalysed by CTP synthase: QNH46_00580. Alternatively: ATP + UTP + L-Glutamine + H2O <=> ADP + Orthophosphate + CTP + L-Glutamate (R00573, EC 6.3.4.2). Catalysed by CTP synthase: QNH46_00580.
4) CTP <=> CDP. ATP + CDP <=> ADP + CTP (R00570, EC 2.7.4.6). Catalysed by nucleoside-diphosphate kinase: ndk.

Adenine ribonucleotide biosynthesis, IMP => ADP,ATP (module M00049, complete in this genome)
1) IMP => N6-(1,2-Dicarboxyethyl)-AMP. GTP + IMP + L-Aspartate <=> GDP + Orthophosphate + N6-(1,2-Dicarboxyethyl)-AMP (R01135, EC 6.3.4.4). Catalysed by adenylosuccinate synthase: QNH46_24145.
2) N6-(1,2-Dicarboxyethyl)-AMP => AMP. N6-(1,2-Dicarboxyethyl)-AMP <=> Fumarate + AMP (R01083, EC 4.3.2.2). Catalysed by adenylosuccinate lyase: purB (QNH46_04510).
3) AMP <=> ADP. ATP + AMP <=> 2 ADP (R00127, EC 2.7.4.3). Catalysed by adenylate kinase: QNH46_01445, QNH46_21445.
4) ADP <=> ATP. ATP + NDP <=> ADP + Nucleoside triphosphate (R00331, EC 2.7.4.6). Catalysed by nucleoside-diphosphate kinase: ndk.

Adenine ribonucleotide degradation, AMP => Urate (module M00958, partly present)
1) AMP => IMP. Reaction R00181. No gene is listed for this step.
2) IMP => Inosine. IMP + H2O <=> Inosine + Orthophosphate (R01126, EC 3.1.3.5). Catalysed by 5'-nucleotidase: QNH46_02780, QNH46_08430, QNH46_23940.
3) From the substrate of step 1: AMP => Adenosine. AMP + H2O <=> Adenosine + Orthophosphate (R00183, EC 3.1.3.5). Catalysed by 5'-nucleotidase: QNH46_02780, QNH46_08430, QNH46_23940.
4) Adenosine => Inosine. Adenosine + H2O <=> Inosine + Ammonia (R01560, EC 3.5.4.4). Catalysed by purine-nucleoside/S-methyl-5'-thioadenosine phosphorylase / adenosine deaminase: pgeF (QNH46_16075).
5) Inosine <=> Hypoxanthine. Inosine + Orthophosphate <=> Hypoxanthine + alpha-D-Ribose 1-phosphate (R01863, EC 2.4.2.1). Catalysed by purine-nucleoside phosphorylase: QNH46_14835; purine-nucleoside phosphorylase: deoD (QNH46_20815), deoD (QNH46_23350); purine-nucleoside/S-methyl-5'-thioadenosine phosphorylase / adenosine deaminase: pgeF.
6) Hypoxanthine => Xanthine. Hypoxanthine + NAD+ + H2O <=> Xanthine + NADH + H+ (R01768, EC 1.17.1.4). Catalysed by xanthine dehydrogenase molybdenum-binding subunit: QNH46_13690, QNH46_13700.
7) Xanthine => Urate. Xanthine + NAD+ + H2O <=> Urate + NADH + H+ (R02103, EC 1.17.1.4). Catalysed by xanthine dehydrogenase molybdenum-binding subunit: QNH46_13690, QNH46_13700.

Guanine ribonucleotide degradation, GMP => Urate (module M00959, partly present)
1) GMP => Guanosine. GMP + H2O <=> Guanosine + Orthophosphate (R01227, EC 3.1.3.5). Catalysed by 5'-nucleotidase: QNH46_02780, QNH46_08430, QNH46_23940.
2) Guanosine <=> Guanine. Guanosine + Orthophosphate <=> Guanine + alpha-D-Ribose 1-phosphate (R02147, EC 2.4.2.1). Catalysed by purine-nucleoside phosphorylase: QNH46_14835; purine-nucleoside phosphorylase: deoD; purine-nucleoside/S-methyl-5'-thioadenosine phosphorylase / adenosine deaminase: pgeF.
3) Guanine => Xanthine. Reaction R01676. No gene is listed for this step.
4) Xanthine => Urate. Reaction R02103 (QNH46_13690, QNH46_13700), as in step 7 of module M00958.

Further reactions
- Adenine <=> AMP. AMP + Diphosphate <=> Adenine + 5-Phospho-alpha-D-ribose 1-diphosphate (R00190, EC 2.4.2.7). Catalysed by adenine phosphoribosyltransferase: QNH46_18205.
- Adenine => Hypoxanthine. Adenine + H2O <=> Hypoxanthine + Ammonia (R01244, EC 3.5.4.2). Catalysed by adenine deaminase: ade (QNH46_00940), QNH46_12855.
- Hypoxanthine => IMP. IMP + Diphosphate <=> Hypoxanthine + 5-Phospho-alpha-D-ribose 1-diphosphate (R01132, EC 2.4.2.8). Catalysed by hypoxanthine phosphoribosyltransferase: hpt (QNH46_00295).
- dGMP => Deoxyguanosine. dGMP + H2O <=> Deoxyguanosine + Orthophosphate (R01968, EC 3.1.3.5, 3.1.3.89). Catalysed by 5'-nucleotidase: QNH46_02780, QNH46_08430, QNH46_23940; 5'-deoxynucleotidase: yfbR (QNH46_08905).
- Deoxyguanosine <=> Guanine. Deoxyguanosine + Orthophosphate <=> Guanine + 2-Deoxy-D-ribose 1-phosphate (R01969, EC 2.4.2.1). Catalysed by purine-nucleoside phosphorylase: QNH46_14835; purine-nucleoside phosphorylase: deoD.
- Guanine => GMP. GMP + Diphosphate <=> Guanine + 5-Phospho-alpha-D-ribose 1-diphosphate (R01229, EC 2.4.2.22, 2.4.2.8). Catalysed by hypoxanthine phosphoribosyltransferase: hpt; xanthine phosphoribosyltransferase: QNH46_03705, QNH46_09720.
- dGMP <=> dGDP. ATP + dGMP <=> ADP + dGDP (R02090, EC 2.7.4.8). Catalysed by guanylate kinase: gmk.
- Uracil => UMP. UMP + Diphosphate <=> Uracil + 5-Phospho-alpha-D-ribose 1-diphosphate (R00966, EC 2.4.2.9). Catalysed by uracil phosphoribosyltransferase: upp (QNH46_22430); pyrimidine operon attenuation protein / uracil phosphoribosyltransferase: pyrR (QNH46_16015).
- UMP => Uridine. UMP + H2O <=> Uridine + Orthophosphate (R00963, EC 3.1.3.5). Catalysed by 5'-nucleotidase: QNH46_02780, QNH46_08430, QNH46_23940.
- Uridine <=> Uracil. Uridine + Orthophosphate <=> Uracil + alpha-D-Ribose 1-phosphate (R01876, EC 2.4.2.2). Catalysed by pyrimidine-nucleoside phosphorylase: QNH46_20810.
- CMP => Cytidine. CMP + H2O <=> Cytidine + Orthophosphate (R00511, EC 3.1.3.5). Catalysed by 5'-nucleotidase: QNH46_02780, QNH46_08430, QNH46_23940.
- CMP <=> CDP. ATP + CMP <=> ADP + CDP (R00512, EC 2.7.4.25). Catalysed by CMP/dCMP kinase: cmk (QNH46_14630).
- Cytidine => Uridine. Cytidine + H2O <=> Uridine + Ammonia (R01878, EC 3.5.4.5). Catalysed by cytidine deaminase: QNH46_16380.
- Cytidine <=> Cytosine. Cytidine + Orthophosphate <=> Cytosine + alpha-D-Ribose 1-phosphate (R02296, EC 2.4.2.2). Catalysed by pyrimidine-nucleoside phosphorylase: QNH46_20810.
- dCMP => dUMP. dCMP + H2O <=> dUMP + Ammonia (R01663, EC 3.5.4.12). Catalysed by dCMP deaminase: QNH46_16650.
- dUMP => dUDP. ATP + dUMP <=> ADP + dUDP (R02098, EC 2.7.4.9). Catalysed by dTMP kinase: tmk.
- dUMP => Deoxyuridine. dUMP + H2O <=> Deoxyuridine + Orthophosphate (R02102, EC 3.1.3.5, 3.1.3.89). Catalysed by 5'-nucleotidase: QNH46_02780, QNH46_08430, QNH46_23940; 5'-deoxynucleotidase: yfbR.
- Deoxyuridine => dUMP. ATP + Deoxyuridine <=> ADP + dUMP (R02099, EC 2.7.1.21). Catalysed by thymidine kinase: QNH46_04475.
- dCMP => Deoxycytidine. dCMP + H2O <=> Deoxycytidine + Orthophosphate (R01664, EC 3.1.3.5, 3.1.3.89). Catalysed by 5'-nucleotidase: QNH46_02780, QNH46_08430, QNH46_23940; 5'-deoxynucleotidase: yfbR.
- dCMP <=> dCDP. ATP + dCMP <=> ADP + dCDP (R01665, EC 2.7.4.25). Catalysed by CMP/dCMP kinase: cmk.
- Deoxycytidine => Deoxyuridine. Deoxycytidine + H2O <=> Deoxyuridine + Ammonia (R02485, EC 3.5.4.5). Catalysed by cytidine deaminase: QNH46_16380.
- dCTP => dUTP. dCTP + H2O <=> dUTP + Ammonia (R02325, EC 3.5.4.13). Catalysed by dCTP deaminase: QNH46_01420, QNH46_09050, QNH46_09055, dcd (QNH46_09060).
- dTMP => Thymidine. dTMP + H2O <=> Thymidine + Orthophosphate (R01569, EC 3.1.3.5, 3.1.3.89). Catalysed by 5'-nucleotidase: QNH46_02780, QNH46_08430, QNH46_23940; 5'-deoxynucleotidase: yfbR.
- Thymidine => dTMP. ATP + Thymidine <=> ADP + dTMP (R01567, EC 2.7.1.21). Catalysed by thymidine kinase: QNH46_04475.
- Thymidine <=> Thymine. Thymidine + Orthophosphate <=> Thymine + 2-Deoxy-D-ribose 1-phosphate (R01570, EC 2.4.2.2). Catalysed by pyrimidine-nucleoside phosphorylase: QNH46_20810.
- dTTP => dTMP. dTTP + H2O <=> dTMP + Diphosphate (R11323, EC 3.6.1.-). Catalysed by nucleoside triphosphate pyrophosphatase: QNH46_18470.
- Adenosine <=> Adenine. Adenosine + Orthophosphate <=> Adenine + alpha-D-Ribose 1-phosphate (R01561, EC 2.4.2.1). Catalysed by purine-nucleoside phosphorylase: QNH46_14835; purine-nucleoside phosphorylase: deoD; purine-nucleoside/S-methyl-5'-thioadenosine phosphorylase / adenosine deaminase: pgeF.
- Xanthine => Xanthosine 5'-phosphate. Xanthosine 5'-phosphate + Diphosphate <=> Xanthine + 5-Phospho-alpha-D-ribose 1-diphosphate (R02142, EC 2.4.2.22, 2.4.2.8). Catalysed by hypoxanthine phosphoribosyltransferase: hpt; xanthine phosphoribosyltransferase: QNH46_03705, QNH46_09720.
- Xanthosine 5'-phosphate => Xanthosine. Xanthosine 5'-phosphate + H2O <=> Xanthosine + Orthophosphate (R02719, EC 3.1.3.5). Catalysed by 5'-nucleotidase: QNH46_02780, QNH46_08430, QNH46_23940.
- Xanthosine <=> Xanthine. Xanthosine + Orthophosphate <=> Xanthine + alpha-D-Ribose 1-phosphate (R02297, EC 2.4.2.1). Catalysed by purine-nucleoside phosphorylase: QNH46_14835; purine-nucleoside phosphorylase: deoD.
- ATP => dATP. ATP + Formate <=> dATP + CO2 + H2O (R11634, EC 1.1.98.6). Catalysed by ribonucleoside-triphosphate reductase (formate): QNH46_03360.
- GTP => dGTP. GTP + Formate <=> dGTP + CO2 + H2O (R11633, EC 1.1.98.6). Catalysed by ribonucleoside-triphosphate reductase (formate): QNH46_03360.
- UTP => UMP. UTP + H2O <=> UMP + Diphosphate (R00662, EC 3.6.1.-). Catalysed by nucleoside triphosphate pyrophosphatase: QNH46_18470.
- UTP => dUTP. UTP + Formate <=> dUTP + CO2 + H2O (R11635, EC 1.1.98.6). Catalysed by ribonucleoside-triphosphate reductase (formate): QNH46_03360.
- CTP => CMP. CTP + H2O <=> CMP + Diphosphate (R00515, EC 3.6.1.-). Catalysed by nucleoside triphosphate pyrophosphatase: QNH46_18470.
- CTP => dCTP. CTP + Formate <=> dCTP + CO2 + H2O (R11636, EC 1.1.98.6). Catalysed by ribonucleoside-triphosphate reductase (formate): QNH46_03360.
- XTP => Xanthosine 5'-phosphate. XTP + H2O <=> Xanthosine 5'-phosphate + Diphosphate (R02720, EC 3.6.1.66). Catalysed by XTP/dITP diphosphohydrolase: QNH46_06985.
- dIDP <=> dITP. ATP + dIDP <=> ADP + dITP (R03530, EC 2.7.4.6). Catalysed by nucleoside-diphosphate kinase: ndk.
- dITP => 2'-Deoxyinosine 5'-phosphate. dITP + H2O <=> 2'-Deoxyinosine 5'-phosphate + Diphosphate (R03531, EC 3.6.1.66). Catalysed by XTP/dITP diphosphohydrolase: QNH46_06985.
- 2'-Deoxyinosine 5'-phosphate => Deoxyinosine. 2'-Deoxyinosine 5'-phosphate + H2O <=> Deoxyinosine + Orthophosphate (R12958, EC 3.1.3.5, 3.1.3.89). Catalysed by 5'-nucleotidase: QNH46_02780, QNH46_08430, QNH46_23940; 5'-deoxynucleotidase: yfbR.
- Deoxyinosine <=> Hypoxanthine. Deoxyinosine + Orthophosphate <=> Hypoxanthine + 2-Deoxy-D-ribose 1-phosphate (R02748, EC 2.4.2.1). Catalysed by purine-nucleoside phosphorylase: QNH46_14835; purine-nucleoside phosphorylase: deoD.
- IDP <=> ITP. ATP + IDP <=> ADP + ITP (R00722, EC 2.7.4.6). Catalysed by nucleoside-diphosphate kinase: ndk.
- dAMP <=> dADP. ATP + dAMP <=> ADP + dADP (R01547, EC 2.7.4.3). Catalysed by adenylate kinase: QNH46_01445, QNH46_21445.
- dAMP => Deoxyadenosine. dAMP + H2O <=> Deoxyadenosine + Orthophosphate (R02088, EC 3.1.3.5, 3.1.3.89). Catalysed by 5'-nucleotidase: QNH46_02780, QNH46_08430, QNH46_23940; 5'-deoxynucleotidase: yfbR.
- Deoxyadenosine <=> Adenine. Deoxyadenosine + Orthophosphate <=> Adenine + 2-Deoxy-D-ribose 1-phosphate (R02557, EC 2.4.2.1). Catalysed by purine-nucleoside phosphorylase: QNH46_14835; purine-nucleoside phosphorylase: deoD.

Modules complete in this genome
- Adenine ribonucleotide biosynthesis, IMP => ADP,ATP (M00049)
- Guanine ribonucleotide biosynthesis, IMP => GDP,GTP (M00050)
- Pyrimidine ribonucleotide biosynthesis, UMP => UDP/UTP,CDP/CTP (M00052)
- Deoxyribonucleotide biosynthesis, ADP/GDP/CDP/UDP => dATP/dGTP/dCTP/dUTP (M00053)
- Pyrimidine deoxyribonucleotide biosynthesis, UDP => dTTP (M00938)
